A KEGG organism pathway
Organism: Paenibacillus crassostreae (Prokaryotes > Bacteria > Bacilli > Paenibacillus)
The steps and any description are KEGG's general ones. This genome's genes are matched to them by orthology.
Only part of this genome's gene assignments is listed here.

[Reaction sequence 1 (genes listed for only part of it)]
Step 1: Nitrate => Nitrite. Nitrite + Acceptor + H2O <=> Nitrate + Reduced acceptor (R00798, EC 1.7.99.-). Catalysed by nitrate reductase / nitrite oxidoreductase, alpha subunit: LPB68_01300, LPB68_03430; nitrate reductase / nitrite oxidoreductase, beta subunit: LPB68_01295, LPB68_03425; nitrate reductase gamma subunit: LPB68_01285, LPB68_03415.
Step 2: Nitrite => Nitric oxide. Nitric oxide + H2O + Ferricytochrome c <=> Nitrite + Ferrocytochrome c + H+ (R00783, EC 1.7.2.1). Catalysed by nitrite reductase (NO-forming): LPB68_04315. Alternatively: Nitric oxide + H2O + Oxidized azurin <=> Nitrite + Reduced azurin + H+ (R00785, EC 1.7.2.1). Catalysed by nitrite reductase (NO-forming): LPB68_04315.
Step 3: Nitric oxide => Nitrous oxide. 2 Nitric oxide + 2 Ferrocytochrome c + 2 H+ <=> Nitrous oxide + 2 Ferricytochrome c + H2O (R00294, EC 1.7.2.5). Catalysed by nitric oxide reductase subunit B: LPB68_12855.
Step 4: Nitrous oxide => Nitrogen. Reaction R02804.

[Reaction sequence 2]
Step 1: Nitrate => Nitrite. Reaction R00798 (LPB68_01300, LPB68_03430, LPB68_01295, LPB68_03425, LPB68_01285, LPB68_03415), as in step 1 of reaction sequence 1. Alternatively: Nitrate + Hydroquinone <=> Nitrite + Quinone + H2O (R09497, EC 1.7.5.1). Catalysed by nitrate reductase / nitrite oxidoreductase, alpha subunit: LPB68_01300, LPB68_03430; nitrate reductase / nitrite oxidoreductase, beta subunit: LPB68_01295, LPB68_03425; nitrate reductase gamma subunit: LPB68_01285, LPB68_03415.
Step 2: Nitrite => Ammonia. Ammonia + 3 NAD+ + 2 H2O <=> Nitrite + 3 NADH + 3 H+ (R00787, EC 1.7.1.4). Catalysed by nitrite reductase [NAD(P)H] small subunit: LPB68_04215, LPB68_09235; nitrite reductase [NAD(P)H] large subunit: LPB68_04220, LPB68_09240.

The pathway described above: Nitrogen cycle - Paenibacillus crassostreae
KEGG pathway pcx01310
Class: Pathway map
